5-methoxybenzimidazolyl adenosylcobamide biosynthesis from adenosylcobinamide-GDP in an organism or community that the file does not name
Subsystem of R_gnavus (DriesClose/Validation-PaRMMoSaHN), a genome-scale metabolic model of an organism or community that the file does not name. It holds 6 reactions and 2 genes.

reaction | equation | compartment | EC | gene rule | PMID
rxn02897_c0: Nicotinate-nucleotide:dimethylbenzimidazole phospho-D-ribosyltransferase | Nicotinate ribonucleotide + Dimethylbenzimidazole <-> H+ + Niacin + alpha-Ribazole 5'-phosphate | cytosol | 2.4.2.21 | BPNJPA_05180 | -
rxn03150_c0: alpha-ribazole 5-phosphate phosphatase | H2O + alpha-Ribazole 5'-phosphate -> Phosphate + alpha-Ribazole | cytosol | 3.1.3.73 | - | -
rxn03538_c0: Adenosylcobalamin 5'-phosphate synthase | alpha-Ribazole + Adenosylcobinamide-GDP <-> H+ + GMP + Calomide | cytosol | 2.7.8.26 | BPNJPA_05185 | -
rxn10582_c0: Nicotinate-nucleotide 5-hydroxybenzimidazole phosphoribosyltransferase | Nicotinate ribonucleotide + 5-hydroxybenzimidazole -> H+ + Niacin + N1-(5-Phospho-alpha-D-ribosyl)-5-hydroxybenzimidazole | cytosol | 2.4.2.21 | BPNJPA_05180 | -
rxn46006_c0: adenosylcobinamide-GDP ribazoletransferase | Adenosylcobinamide-GDP + N1-(5-Phospho-alpha-D-ribosyl)-5-hydroxybenzimidazole -> H+ + GMP + Coalpha-[alpha-(5-hydroxybenzimidazolyl)]-Cobeta-adenosylcobamide 5'-phosphate | cytosol | 2.7.8.26 | BPNJPA_05185 | -
rxn48494_c0: adenosylcobalamin/?-ribazole phosphatase | H2O + Coalpha-[alpha-(5-hydroxybenzimidazolyl)]-Cobeta-adenosylcobamide 5'-phosphate -> Phosphate + Coalpha-[alpha-(5-hydroxybenzimidazolyl)]-Cobeta-adenosylcobamide | cytosol | 3.1.3.73 | - | -

Genes: BPNJPA_05180, BPNJPA_05185